Fatty acid elongation in Saccharomyces cerevisiae S288C
Subsystem of ecYeastGEM_LpH (SysBioChalmers/workshops), a genome-scale metabolic model of Saccharomyces cerevisiae S288C. It holds 54 reactions and 8 genes.

reaction | equation | compartment | EC | gene rule | PMID
r_0844No1: peroxisomal acyl-CoA thioesterase (No1) | decanoyl-CoA [peroxisome] + H2O [peroxisome] + 3.1214e-06 prot_P41903 [cytoplasm] → CoA [peroxisome] + decanoate [peroxisome] + H+ [peroxisome] | several | - | TES1 | -
r_0845No1: peroxisomal acyl-CoA thioesterase (No1) | H2O [peroxisome] + lauroyl-CoA [peroxisome] + 2.7421e-05 prot_P41903 [cytoplasm] → CoA [peroxisome] + H+ [peroxisome] + laurate [peroxisome] | several | - | TES1 | -
r_0847No1: peroxisomal acyl-CoA thioesterase (No1) | H2O [peroxisome] + palmitoyl-CoA [peroxisome] + 0.0075075 prot_P41903 [cytoplasm] → CoA [peroxisome] + H+ [peroxisome] + palmitate [peroxisome] | several | - | TES1 | -
r_0848No1: peroxisomal acyl-CoA thioesterase (No1) | H2O [peroxisome] + myristoyl-CoA [peroxisome] + 3.1214e-06 prot_P41903 [cytoplasm] → CoA [peroxisome] + H+ [peroxisome] + myristate [peroxisome] | several | - | TES1 | -
r_0849No1: peroxisomal acyl-CoA thioesterase (No1) | H2O [peroxisome] + stearoyl-CoA [peroxisome] + 0.01462 prot_P41903 [cytoplasm] → CoA [peroxisome] + H+ [peroxisome] + stearate [peroxisome] | several | - | TES1 | -
r_0850No1: peroxisomal acyl-CoA thioesterase (No1) | H2O [peroxisome] + octanoyl-CoA [peroxisome] + 3.1214e-06 prot_P41903 [cytoplasm] → CoA [peroxisome] + H+ [peroxisome] + octanoate [peroxisome] | several | - | TES1 | -
r_2151No1: enoyl-ACP reductase (butanoyl-ACP) (No1) | H+ [mitochondrion] + NADPH [mitochondrion] + trans-but-2-enoyl-ACP [mitochondrion] + 0.0064599 prot_P38071 [cytoplasm] → NADP(+) [mitochondrion] + butanoyl-ACP [mitochondrion] | several | - | ETR1 | -
r_2152No1: enoyl-ACP reductase (hexanoyl-ACP) (No1) | H+ [mitochondrion] + NADPH [mitochondrion] + trans-hex-2-enoyl-ACP [mitochondrion] + 0.0064599 prot_P38071 [cytoplasm] → NADP(+) [mitochondrion] + hexanoyl-ACP [mitochondrion] | several | - | ETR1 | -
r_2153No1: enoyl-ACP reductase (octanoyl-ACP) (No1) | H+ [mitochondrion] + NADPH [mitochondrion] + trans-oct-2-enoyl-ACP [mitochondrion] + 0.0064599 prot_P38071 [cytoplasm] → NADP(+) [mitochondrion] + octanoyl-ACP [mitochondrion] | several | - | ETR1 | -
r_2154No1: elongase I (3-oxotetradecanoyl-CoA) (No1) | lauroyl-CoA [endoplasmic reticulum membrane] + malonyl-CoA [endoplasmic reticulum membrane] + H+ [endoplasmic reticulum membrane] + 0.00010288 prot_P39540 [cytoplasm] → CO2 [endoplasmic reticulum membrane] + CoA [endoplasmic reticulum membrane] + 3-oxotetradecanoyl-CoA [endoplasmic reticulum membrane] | several | - | ELO1 | -
r_2161No1: B-ketoacyl-CoA reductase ((S)-3-hydroxytetradecanoyl-CoA) (No1) | H+ [endoplasmic reticulum membrane] + 3-oxotetradecanoyl-CoA [endoplasmic reticulum membrane] + NADPH [endoplasmic reticulum membrane] + 2.3641e-06 prot_P38286 [cytoplasm] → NADP(+) [endoplasmic reticulum membrane] + (S)-3-hydroxytetradecanoyl-CoA [endoplasmic reticulum membrane] | several | - | IFA38 | -
r_2168No1: B-hydroxyacyl-CoA dehydratase (trans-tetradec-2-enoyl-CoA) (No1) | (S)-3-hydroxytetradecanoyl-CoA [endoplasmic reticulum membrane] + 2.9551e-10 prot_P40857 [cytoplasm] → H2O [endoplasmic reticulum membrane] + trans-tetradec-2-enoyl-CoA [endoplasmic reticulum membrane] | several | - | PHS1 | -
r_2175No1: trans-2-enoyl-CoA reductase (n-C14:0CoA) (No1) | H+ [endoplasmic reticulum membrane] + NADPH [endoplasmic reticulum membrane] + trans-tetradec-2-enoyl-CoA [endoplasmic reticulum membrane] + 0.0064599 prot_Q99190 [cytoplasm] → myristoyl-CoA [endoplasmic reticulum membrane] + NADP(+) [endoplasmic reticulum membrane] | several | - | TSC13 | -
r_2155No1: elongase I (3-oxopalmitoyl-CoA) (No1) | malonyl-CoA [endoplasmic reticulum membrane] + H+ [endoplasmic reticulum membrane] + myristoyl-CoA [endoplasmic reticulum membrane] + 2.0129e-05 prot_P39540 [cytoplasm] → CO2 [endoplasmic reticulum membrane] + CoA [endoplasmic reticulum membrane] + 3-oxopalmitoyl-CoA [endoplasmic reticulum membrane] | several | - | ELO1 | -
r_2162No1: B-ketoacyl-CoA reductase ((S)-3-hydroxypalmitoyl-CoA) (No1) | H+ [endoplasmic reticulum membrane] + 3-oxopalmitoyl-CoA [endoplasmic reticulum membrane] + NADPH [endoplasmic reticulum membrane] + 2.3641e-06 prot_P38286 [cytoplasm] → NADP(+) [endoplasmic reticulum membrane] + (S)-3-hydroxypalmitoyl-CoA [endoplasmic reticulum membrane] | several | - | IFA38 | -
r_2169No1: B-hydroxyacyl-CoA dehydratase (trans-hexadec-2-enoyl-CoA) (No1) | (S)-3-hydroxypalmitoyl-CoA [endoplasmic reticulum membrane] + 2.9551e-10 prot_P40857 [cytoplasm] → H2O [endoplasmic reticulum membrane] + trans-hexadec-2-enoyl-CoA [endoplasmic reticulum membrane] | several | - | PHS1 | -
r_2176No1: trans-2-enoyl-CoA reductase (n-C16:0CoA) (No1) | H+ [endoplasmic reticulum membrane] + NADPH [endoplasmic reticulum membrane] + trans-hexadec-2-enoyl-CoA [endoplasmic reticulum membrane] + 0.0064599 prot_Q99190 [cytoplasm] → palmitoyl-CoA [endoplasmic reticulum membrane] + NADP(+) [endoplasmic reticulum membrane] | several | - | TSC13 | -
r_2156No1: elongase II (3-oxooctadecanoyl-CoA) (No1) | malonyl-CoA [endoplasmic reticulum membrane] + H+ [endoplasmic reticulum membrane] + palmitoyl-CoA [endoplasmic reticulum membrane] + 0.00010288 prot_P25358 [cytoplasm] → CO2 [endoplasmic reticulum membrane] + CoA [endoplasmic reticulum membrane] + 3-oxooctadecanoyl-CoA [endoplasmic reticulum membrane] | several | - | ELO2 | -
r_2163No1: B-ketoacyl-CoA reductase (3-hydroxyoctadecanoyl-CoA) (No1) | H+ [endoplasmic reticulum membrane] + 3-oxooctadecanoyl-CoA [endoplasmic reticulum membrane] + NADPH [endoplasmic reticulum membrane] + 2.3641e-06 prot_P38286 [cytoplasm] → NADP(+) [endoplasmic reticulum membrane] + 3-hydroxyoctadecanoyl-CoA [endoplasmic reticulum membrane] | several | - | IFA38 | -
r_2170No1: B-hydroxyacyl-CoA dehydratase (trans-octadec-2-enoyl-CoA) (No1) | 3-hydroxyoctadecanoyl-CoA [endoplasmic reticulum membrane] + 2.9551e-10 prot_P40857 [cytoplasm] → H2O [endoplasmic reticulum membrane] + trans-octadec-2-enoyl-CoA [endoplasmic reticulum membrane] | several | - | PHS1 | -
r_2177No1: trans-2-enoyl-CoA reductase (n-C18:0CoA) (No1) | H+ [endoplasmic reticulum membrane] + NADPH [endoplasmic reticulum membrane] + trans-octadec-2-enoyl-CoA [endoplasmic reticulum membrane] + 0.0064599 prot_Q99190 [cytoplasm] → stearoyl-CoA [endoplasmic reticulum membrane] + NADP(+) [endoplasmic reticulum membrane] | several | - | TSC13 | -
arm_r_2157: elongase II or III (3-oxoicosanoyl-CoA) (arm) | malonyl-CoA + H+ + stearoyl-CoA → pmet_r_2157 | endoplasmic reticulum membrane | - | ELO2 or ELO3 | -
r_2157No1: elongase II or III (3-oxoicosanoyl-CoA) (No1) | 0.00010288 prot_P25358 [cytoplasm] + pmet_r_2157 [endoplasmic reticulum membrane] → CO2 [endoplasmic reticulum membrane] + CoA [endoplasmic reticulum membrane] + 3-oxoicosanoyl-CoA [endoplasmic reticulum membrane] | several | - | ELO2 | -
r_2164No1: B-ketoacyl-CoA reductase (3-hydroxyicosanoyl-CoA) (No1) | H+ [endoplasmic reticulum membrane] + 3-oxoicosanoyl-CoA [endoplasmic reticulum membrane] + NADPH [endoplasmic reticulum membrane] + 2.3641e-06 prot_P38286 [cytoplasm] → NADP(+) [endoplasmic reticulum membrane] + 3-hydroxyicosanoyl-CoA [endoplasmic reticulum membrane] | several | - | IFA38 | -
r_2171No1: B-hydroxyacyl-CoA dehydratase (trans-icos-2-enoyl-CoA) (No1) | 3-hydroxyicosanoyl-CoA [endoplasmic reticulum membrane] + 2.9551e-10 prot_P40857 [cytoplasm] → H2O [endoplasmic reticulum membrane] + trans-icos-2-enoyl-CoA [endoplasmic reticulum membrane] | several | - | PHS1 | -
r_2178No1: trans-2-enoyl-CoA reductase (n-C20:0CoA) (No1) | H+ [endoplasmic reticulum membrane] + NADPH [endoplasmic reticulum membrane] + trans-icos-2-enoyl-CoA [endoplasmic reticulum membrane] + 0.0064599 prot_Q99190 [cytoplasm] → icosanoyl-CoA [endoplasmic reticulum membrane] + NADP(+) [endoplasmic reticulum membrane] | several | - | TSC13 | -
arm_r_2158: elongase II or III (3-oxodocosanoyl-CoA) (arm) | malonyl-CoA + H+ + icosanoyl-CoA → pmet_r_2158 | endoplasmic reticulum membrane | - | ELO2 or ELO3 | -
r_2158No1: elongase II or III (3-oxodocosanoyl-CoA) (No1) | 0.00010288 prot_P25358 [cytoplasm] + pmet_r_2158 [endoplasmic reticulum membrane] → CO2 [endoplasmic reticulum membrane] + CoA [endoplasmic reticulum membrane] + 3-oxodocosanoyl-CoA [endoplasmic reticulum membrane] | several | - | ELO2 | -
r_2165No1: B-ketoacyl-CoA reductase (3-hydroxydocosanoyl-CoA) (No1) | H+ [endoplasmic reticulum membrane] + 3-oxodocosanoyl-CoA [endoplasmic reticulum membrane] + NADPH [endoplasmic reticulum membrane] + 2.3641e-06 prot_P38286 [cytoplasm] → NADP(+) [endoplasmic reticulum membrane] + 3-hydroxydocosanoyl-CoA [endoplasmic reticulum membrane] | several | - | IFA38 | -
r_2172No1: B-hydroxyacyl-CoA dehydratase (trans-docos-2-enoyl-CoA) (No1) | 3-hydroxydocosanoyl-CoA [endoplasmic reticulum membrane] + 2.9551e-10 prot_P40857 [cytoplasm] → H2O [endoplasmic reticulum membrane] + trans-docos-2-enoyl-CoA [endoplasmic reticulum membrane] | several | - | PHS1 | -
r_2179No1: trans-2-enoyl-CoA reductase (n-C22:0CoA) (No1) | H+ [endoplasmic reticulum membrane] + NADPH [endoplasmic reticulum membrane] + trans-docos-2-enoyl-CoA [endoplasmic reticulum membrane] + 0.0064599 prot_Q99190 [cytoplasm] → docosanoyl-CoA [endoplasmic reticulum membrane] + NADP(+) [endoplasmic reticulum membrane] | several | - | TSC13 | -
arm_r_2159: elongase II or III (3-oxotetracosanoyl-CoA) (arm) | malonyl-CoA + H+ + docosanoyl-CoA → pmet_r_2159 | endoplasmic reticulum membrane | - | ELO2 or ELO3 | -
r_2159No1: elongase II or III (3-oxotetracosanoyl-CoA) (No1) | 0.00010288 prot_P25358 [cytoplasm] + pmet_r_2159 [endoplasmic reticulum membrane] → CO2 [endoplasmic reticulum membrane] + CoA [endoplasmic reticulum membrane] + 3-oxotetracosanoyl-CoA [endoplasmic reticulum membrane] | several | - | ELO2 | -
r_2166No1: B-ketoacyl-CoA reductase (3-hydroxytetracosanoyl-CoA) (No1) | H+ [endoplasmic reticulum membrane] + 3-oxotetracosanoyl-CoA [endoplasmic reticulum membrane] + NADPH [endoplasmic reticulum membrane] + 2.3641e-06 prot_P38286 [cytoplasm] → NADP(+) [endoplasmic reticulum membrane] + 3-hydroxytetracosanoyl-CoA [endoplasmic reticulum membrane] | several | - | IFA38 | -
r_2173No1: B-hydroxyacyl-CoA dehydratase (trans-tetracos-2-enoyl-CoA) (No1) | 3-hydroxytetracosanoyl-CoA [endoplasmic reticulum membrane] + 2.9551e-10 prot_P40857 [cytoplasm] → H2O [endoplasmic reticulum membrane] + trans-tetracos-2-enoyl-CoA [endoplasmic reticulum membrane] | several | - | PHS1 | -
r_2180No1: trans-2-enoyl-CoA reductase (n-C24:0CoA) (No1) | H+ [endoplasmic reticulum membrane] + NADPH [endoplasmic reticulum membrane] + trans-tetracos-2-enoyl-CoA [endoplasmic reticulum membrane] + 0.0064599 prot_Q99190 [cytoplasm] → tetracosanoyl-CoA [endoplasmic reticulum membrane] + NADP(+) [endoplasmic reticulum membrane] | several | - | TSC13 | -
r_2160No1: elongase III (3-oxohexacosanoyl-CoA) (No1) | malonyl-CoA [endoplasmic reticulum membrane] + H+ [endoplasmic reticulum membrane] + tetracosanoyl-CoA [endoplasmic reticulum membrane] + 0.00010288 prot_P40319 [cytoplasm] → CO2 [endoplasmic reticulum membrane] + CoA [endoplasmic reticulum membrane] + 3-oxohexacosanoyl-CoA [endoplasmic reticulum membrane] | several | - | ELO3 | -
r_2167No1: B-ketoacyl-CoA reductase ((S)-3-hydroxyhexacosanoyl-CoA) (No1) | H+ [endoplasmic reticulum membrane] + 3-oxohexacosanoyl-CoA [endoplasmic reticulum membrane] + NADPH [endoplasmic reticulum membrane] + 2.3641e-06 prot_P38286 [cytoplasm] → NADP(+) [endoplasmic reticulum membrane] + (S)-3-hydroxyhexacosanoyl-CoA [endoplasmic reticulum membrane] | several | - | IFA38 | -
r_2174No1: B-hydroxyacyl-CoA dehydratase (trans-hexacos-2-enoyl-CoA) (No1) | (S)-3-hydroxyhexacosanoyl-CoA [endoplasmic reticulum membrane] + 2.9551e-10 prot_P40857 [cytoplasm] → H2O [endoplasmic reticulum membrane] + trans-hexacos-2-enoyl-CoA [endoplasmic reticulum membrane] | several | - | PHS1 | -
r_2181No1: trans-2-enoyl-CoA reductase (n-C26:0CoA) (No1) | H+ [endoplasmic reticulum membrane] + NADPH [endoplasmic reticulum membrane] + trans-hexacos-2-enoyl-CoA [endoplasmic reticulum membrane] + 0.0064599 prot_Q99190 [cytoplasm] → NADP(+) [endoplasmic reticulum membrane] + hexacosanoyl-CoA [endoplasmic reticulum membrane] | several | - | TSC13 | -
r_2174_REVNo1: B-hydroxyacyl-CoA dehydratase (trans-hexacos-2-enoyl-CoA) (reversible) (No1) | H2O [endoplasmic reticulum membrane] + trans-hexacos-2-enoyl-CoA [endoplasmic reticulum membrane] + 2.9551e-10 prot_P40857 [cytoplasm] → (S)-3-hydroxyhexacosanoyl-CoA [endoplasmic reticulum membrane] | several | - | PHS1 | -
r_2173_REVNo1: B-hydroxyacyl-CoA dehydratase (trans-tetracos-2-enoyl-CoA) (reversible) (No1) | H2O [endoplasmic reticulum membrane] + trans-tetracos-2-enoyl-CoA [endoplasmic reticulum membrane] + 2.9551e-10 prot_P40857 [cytoplasm] → 3-hydroxytetracosanoyl-CoA [endoplasmic reticulum membrane] | several | - | PHS1 | -
r_2159No2: elongase II or III (3-oxotetracosanoyl-CoA) (No2) | 0.00010288 prot_P40319 [cytoplasm] + pmet_r_2159 [endoplasmic reticulum membrane] → CO2 [endoplasmic reticulum membrane] + CoA [endoplasmic reticulum membrane] + 3-oxotetracosanoyl-CoA [endoplasmic reticulum membrane] | several | - | ELO3 | -
r_2172_REVNo1: B-hydroxyacyl-CoA dehydratase (trans-docos-2-enoyl-CoA) (reversible) (No1) | H2O [endoplasmic reticulum membrane] + trans-docos-2-enoyl-CoA [endoplasmic reticulum membrane] + 2.9551e-10 prot_P40857 [cytoplasm] → 3-hydroxydocosanoyl-CoA [endoplasmic reticulum membrane] | several | - | PHS1 | -
r_2158No2: elongase II or III (3-oxodocosanoyl-CoA) (No2) | 0.00010288 prot_P40319 [cytoplasm] + pmet_r_2158 [endoplasmic reticulum membrane] → CO2 [endoplasmic reticulum membrane] + CoA [endoplasmic reticulum membrane] + 3-oxodocosanoyl-CoA [endoplasmic reticulum membrane] | several | - | ELO3 | -
r_2171_REVNo1: B-hydroxyacyl-CoA dehydratase (trans-icos-2-enoyl-CoA) (reversible) (No1) | H2O [endoplasmic reticulum membrane] + trans-icos-2-enoyl-CoA [endoplasmic reticulum membrane] + 2.9551e-10 prot_P40857 [cytoplasm] → 3-hydroxyicosanoyl-CoA [endoplasmic reticulum membrane] | several | - | PHS1 | -
r_2157No2: elongase II or III (3-oxoicosanoyl-CoA) (No2) | pmet_r_2157 [endoplasmic reticulum membrane] + 0.00010288 prot_P40319 [cytoplasm] → CO2 [endoplasmic reticulum membrane] + CoA [endoplasmic reticulum membrane] + 3-oxoicosanoyl-CoA [endoplasmic reticulum membrane] | several | - | ELO3 | -
r_2170_REVNo1: B-hydroxyacyl-CoA dehydratase (trans-octadec-2-enoyl-CoA) (reversible) (No1) | H2O [endoplasmic reticulum membrane] + trans-octadec-2-enoyl-CoA [endoplasmic reticulum membrane] + 2.9551e-10 prot_P40857 [cytoplasm] → 3-hydroxyoctadecanoyl-CoA [endoplasmic reticulum membrane] | several | - | PHS1 | -
r_2169_REVNo1: B-hydroxyacyl-CoA dehydratase (trans-hexadec-2-enoyl-CoA) (reversible) (No1) | H2O [endoplasmic reticulum membrane] + trans-hexadec-2-enoyl-CoA [endoplasmic reticulum membrane] + 2.9551e-10 prot_P40857 [cytoplasm] → (S)-3-hydroxypalmitoyl-CoA [endoplasmic reticulum membrane] | several | - | PHS1 | -
r_2168_REVNo1: B-hydroxyacyl-CoA dehydratase (trans-tetradec-2-enoyl-CoA) (reversible) (No1) | H2O [endoplasmic reticulum membrane] + trans-tetradec-2-enoyl-CoA [endoplasmic reticulum membrane] + 2.9551e-10 prot_P40857 [cytoplasm] → (S)-3-hydroxytetradecanoyl-CoA [endoplasmic reticulum membrane] | several | - | PHS1 | -
r_2232No1: peroxisomal acyl-CoA thioesterase (4:0) (No1) | H2O [peroxisome] + butanoyl-CoA [peroxisome] + 3.1214e-06 prot_P41903 [cytoplasm] → CoA [peroxisome] + H+ [peroxisome] + butyrate [peroxisome] | several | - | TES1 | -
r_2233No1: peroxisomal acyl-CoA thioesterase (6:0) (No1) | H2O [peroxisome] + hexanoyl-CoA [peroxisome] + 0.023148 prot_P41903 [cytoplasm] → CoA [peroxisome] + H+ [peroxisome] + hexanoate [peroxisome] | several | - | TES1 | -
r_2234No1: peroxisomal acyl-CoA thioesterase (16:1) (No1) | H2O [peroxisome] + palmitoleoyl-CoA(4-) [peroxisome] + 3.1214e-06 prot_P41903 [cytoplasm] → CoA [peroxisome] + H+ [peroxisome] + palmitoleate [peroxisome] | several | - | TES1 | -
r_2235No1: peroxisomal acyl-CoA thioesterase (18:1) (No1) | H2O [peroxisome] + oleoyl-CoA [peroxisome] + 3.1214e-06 prot_P41903 [cytoplasm] → CoA [peroxisome] + H+ [peroxisome] + oleate [peroxisome] | several | - | TES1 | -

Genes: TES1, ETR1, ELO1, ELO2, ELO3, IFA38, PHS1, TSC13